Biotin metabolism - Chlamydia psittaci RD1
KEGG pathway chr00780
Organism: Chlamydia psittaci RD1 (Prokaryotes > Bacteria > Chlamydiota > Chlamydia)
The steps and any description are KEGG's general ones. This genome's genes are matched to them by orthology.
Class: Metabolism > Metabolism of cofactors and vitamins

Biotin (vitamin H or vitamin B7) is the essential cofactor of biotin-dependent carboxylases, such as pyruvate carboxylase and acetyl-CoA carboxylase. Mammals cannot synthesize biotin, while in bacteria, fungi, and plants it is synthesized from pimelate thioester through different pathways. In E. coli and many organisms, pimelate thioester is derived from malonyl-ACP. The pathway starts with the methylation to malonyl-ACP methyl ester, followed by the fatty acid chain elongation cycle to form pimeloyl-ACP methyl ester, which is then demethylated to form pimeloyl-ACP. Pimeloyl-ACP is converted to biotin through the final four steps in the biotin bicyclic ring assembly, which are conserved among biotin-producing organisms. In B. subtilis, biotin is derived from pimeloyl-ACP formed by oxidative cleavage of long-chain acyl-ACPs. Some bacteria synthesize biotin from pimeloyl-CoA derived from pimelate. Biotin is covalently attached to biotin-dependent carboxylase by biotin protein ligase, also known as holocarboxylase synthase in mammals, to form an active holocarboxylase. After degradation of the biotinylated carboxylase into biocytin, it is further degraded by biotinidase to release free biotin, which is recycled in holocarboxylase synthesis. Biotin is catabolized by beta-oxidation of the valeric acid side chain or oxidation of sulfur in the heterocyclic ring.

Biotin biosynthesis, pimeloyl-ACP/CoA => biotin (module M00123, complete in this genome)
(1) Pimeloyl-[acyl-carrier protein] => 8-Amino-7-oxononanoate. Pimeloyl-[acyl-carrier protein] + L-Alanine <=> 8-Amino-7-oxononanoate + Acyl-carrier protein + CO2 (R10124, EC 2.3.1.47). Catalysed by 8-amino-7-oxononanoate synthase: bioF (Cpsi_7031), Cpsi_8271.
(2) New starting compound: Pimeloyl-CoA => 8-Amino-7-oxononanoate. Pimeloyl-CoA + L-Alanine <=> 8-Amino-7-oxononanoate + CoA + CO2 (R03210, EC 2.3.1.47). Catalysed by 8-amino-7-oxononanoate synthase: bioF, Cpsi_8271.
(3) 8-Amino-7-oxononanoate => 7,8-Diaminononanoate. S-Adenosyl-L-methionine + 8-Amino-7-oxononanoate <=> S-Adenosyl-4-methylthio-2-oxobutanoate + 7,8-Diaminononanoate (R03231, EC 2.6.1.62). Catalysed by adenosylmethionine---8-amino-7-oxononanoate aminotransferase: bioA (Cpsi_7051).
(4) 7,8-Diaminononanoate => Dethiobiotin. ATP + 7,8-Diaminononanoate + CO2 <=> ADP + Orthophosphate + Dethiobiotin (R03182, EC 6.3.3.3). Catalysed by dethiobiotin synthetase: bioD (Cpsi_7041).
(5) Dethiobiotin => Biotin. Dethiobiotin + Sulfur donor + 2 S-Adenosyl-L-methionine + 2 e- + 2 H+ <=> Biotin + 2 L-Methionine + 2 5'-Deoxyadenosine (R01078, EC 2.8.1.6). Catalysed by biotin synthase: bioB (Cpsi_7021).

Pimeloyl-ACP biosynthesis, BioC-BioH pathway, malonyl-ACP => pimeloyl-ACP (module M00572, partly present)
(1) Malonyl-[acyl-carrier protein] => Malonyl-[acp] methyl ester. Reaction R09543. No gene is listed for this step.
(2) Malonyl-[acp] methyl ester => 3-Ketoglutaryl-[acp] methyl ester. Malonyl-[acp] methyl ester + Malonyl-[acyl-carrier protein] <=> 3-Ketoglutaryl-[acp] methyl ester + CO2 + Acyl-carrier protein (R10115, EC 2.3.1.179). Catalysed by 3-oxoacyl-[acyl-carrier-protein] synthase II: fabF (Cpsi_8341).
(3) 3-Ketoglutaryl-[acp] methyl ester => 3-Hydroxyglutaryl-[acp] methyl ester. 3-Ketoglutaryl-[acp] methyl ester + NADPH + H+ <=> 3-Hydroxyglutaryl-[acp] methyl ester + NADP+ (R10116, EC 1.1.1.100). Catalysed by 3-oxoacyl-[acyl-carrier protein] reductase: fabG (Cpsi_4781), Cpsi_7011.
(4) 3-Hydroxyglutaryl-[acp] methyl ester => Enoylglutaryl-[acp] methyl ester. 3-Hydroxyglutaryl-[acp] methyl ester <=> Enoylglutaryl-[acp] methyl ester + H2O (R10117, EC 4.2.1.59). Catalysed by 3-hydroxyacyl-[acyl-carrier-protein] dehydratase: fabZ (Cpsi_1001).
(5) Enoylglutaryl-[acp] methyl ester => Glutaryl-[acp] methyl ester. Enoylglutaryl-[acp] methyl ester + NADPH + H+ <=> Glutaryl-[acp] methyl ester + NADP+ (R10118, EC 1.3.1.10). Catalysed by enoyl-[acyl-carrier protein] reductase I: Cpsi_3811.
(6) Glutaryl-[acp] methyl ester => 3-Ketopimeloyl-[acp] methyl ester. Glutaryl-[acp] methyl ester + Malonyl-[acyl-carrier protein] <=> 3-Ketopimeloyl-[acp] methyl ester + CO2 + Acyl-carrier protein (R10119, EC 2.3.1.179). Catalysed by 3-oxoacyl-[acyl-carrier-protein] synthase II: fabF.
(7) 3-Ketopimeloyl-[acp] methyl ester => 3-Hydroxypimeloyl-[acp] methyl ester. 3-Ketopimeloyl-[acp] methyl ester + NADPH + H+ <=> 3-Hydroxypimeloyl-[acp] methyl ester + NADP+ (R10120, EC 1.1.1.100). Catalysed by 3-oxoacyl-[acyl-carrier protein] reductase: fabG, Cpsi_7011.
(8) 3-Hydroxypimeloyl-[acp] methyl ester => Enoylpimeloyl-[acp] methyl ester. 3-Hydroxypimeloyl-[acp] methyl ester <=> Enoylpimeloyl-[acp] methyl ester + H2O (R10121, EC 4.2.1.59). Catalysed by 3-hydroxyacyl-[acyl-carrier-protein] dehydratase: fabZ.
(9) Enoylpimeloyl-[acp] methyl ester => Pimeloyl-[acyl-carrier protein] methyl ester. Enoylpimeloyl-[acp] methyl ester + NADPH + H+ <=> Pimeloyl-[acyl-carrier protein] methyl ester + NADP+ (R10122, EC 1.3.1.10). Catalysed by enoyl-[acyl-carrier protein] reductase I: Cpsi_3811.
(10) Pimeloyl-[acyl-carrier protein] methyl ester => Pimeloyl-[acyl-carrier protein]. Reaction R09725. No gene is listed for this step.

Further reactions
- 8-Amino-7-(carboxyamino)nonanoate => Dethiobiotin. 8-Amino-7-(carboxyamino)nonanoate + ATP <=> Dethiobiotin + ADP + Orthophosphate (R12934, EC 6.3.3.3). Catalysed by dethiobiotin synthetase: bioD.
- Biotin => Biotinyl-5'-AMP. ATP + Biotin <=> Diphosphate + Biotinyl-5'-AMP (R01074, EC 6.3.4.15). Catalysed by BirA family transcriptional regulator, biotin operon repressor / biotin---[acetyl-CoA-carboxylase] ligase: birA (Cpsi_8861).
- Biotinyl-5'-AMP => Holo-[carboxylase]. Biotinyl-5'-AMP + Apo-[carboxylase] <=> AMP + Holo-[carboxylase] (R05145, EC 6.3.4.15). Catalysed by BirA family transcriptional regulator, biotin operon repressor / biotin---[acetyl-CoA-carboxylase] ligase: birA.

Modules complete in this genome
- Biotin biosynthesis, pimeloyl-ACP/CoA => biotin (M00123)
